Vitamin B2 metabolism in Streptococcus pneumoniae SV36
Subsystem of AGORA2 Streptococcus pneumoniae SV36, a genome-scale metabolic model of Streptococcus pneumoniae SV36, version 2.01. It holds 11 reactions and 10 genes.

- D-ribulose 5-phosphate(2-) → 3,4-dihydroxy-2-butanone 4-phosphate + Formate + H+ in the cytosol. 3,4-Dihydroxy-2-butanone-4-phosphate synthase (EC 4.1.99.12), encoded by 497739.3.126_6.peg. MetaNetX MNXR26412.
- 4-(1-D-Ribitylamino)-5-aminouracil + 3,4-dihydroxy-2-butanone 4-phosphate → 6,7-Dimethyl-8-(1-D-ribityl)lumazine + 2 H2O + phosphate in the cytosol. riboflavin synthase (EC 2.5.1.9), encoded by 497739.3.125_8.peg. MetaNetX MNXR82301.
- 2 6,7-Dimethyl-8-(1-D-ribityl)lumazine → 4-(1-D-Ribitylamino)-5-aminouracil + Riboflavin in the cytosol. riboflavin synthase (EC 2.5.1.9), encoded by 497739.3.127_10.peg. MetaNetX MNXR84099.
- ATP + Riboflavin → ADP + FMN + H+ in the cytosol. Riboflavin Kinase (EC 2.7.1.26), encoded by 497739.3.931_19_17.peg. KEGG R00549; MetaNetX MNXR103429.
- ATP + FMN + H+ → FAD + Diphosphate in the cytosol. FMN Adenylyltransferase (EC 2.7.7.2), encoded by 497739.3.931_19_17.peg. Rhea 17240; KEGG R00161; MetaNetX MNXR95501.
- 2,5-Diamino-6-(ribosylamino)-4-(3H)-pyrimidinone 5-phosphate + H2O + H+ → 5-Amino-6-(5-phosphoribosylamino)uracil + Ammonium in the cytosol. diaminohydroxyphosphoribosylaminopryrimidine deaminase (25drapp) (EC 3.5.4.26), encoded by 497739.3.128_2_5.peg.
- 5-Amino-6-(5-phosphoribosylamino)uracil + H+ + NADPH → 5-Amino-6-(5-phosphoribitylamino)uracil + NADP+ in the cytosol. 5-amino-6-(5-phosphoribosylamino)uracil reductase (EC 1.1.1.193), encoded by 497739.3.128_2_5.peg. MetaNetX MNXR745.
- 4 Fe2+ + 4 H+ + O2 → 4 Fe3+ + 2 H2O in the cytosol. Ferroxidase (EC 1.16.3.1), encoded by CGSSPSV36_RS10535. MetaNetX MNXR2250.
- GTP + 3 H2O → 2,5-Diamino-6-hydroxy-4-(5-phosphoribosylamino)-pyrimidine + Formate + 2 H+ + Diphosphate in the cytosol. GTP cyclohydrolase II (EC 3.5.4.25), encoded by 497739.3.126_6.peg. MetaNetX MNXR2835.
- 2,5-Diamino-6-hydroxy-4-(5-phosphoribosylamino)-pyrimidine + H2O + H+ → 5-Amino-6-(5-phosphoribosylamino)uracil + Ammonium in the cytosol. diaminohydroxyphosphoribosylaminopyrimidine deaminase (EC 3.5.4.26), encoded by CGSSPSV36_RS04560 and CGSSPSV36_RS04560. MetaNetX MNXR82287.
- ATP + GTP → AMP + Guanosine 3-diphosphate 5-triphosphate + H+ in the cytosol. GTP diphosphokinase (EC 2.7.6.5), encoded by CGSSPSV36_RS10800 or (CGSSPSV36_RS09280 or CGSSPSV36_RS08220). MetaNetX MNXR69192.